One subsystem of EMBL GEMs Eubacterium hallii DSM 3353, a genome-scale metabolic model of Eubacterium hallii DSM 3353: 3 reactions and 3 genes.
The model file names no subsystems; reactions are grouped by the subsystem or pathway that their identifiers have in BiGG, VMH, KEGG or MetaCyc, so a group may be only a fragment of its pathway.

1. Adenylate kinase (Inorganic triphosphate), EC 2.7.4.3
   AMP + Inorganic triphosphate <=> ADP + Diphosphate  (cytosol)
   Genes: KDJ91_RS03105

2. CTP synthase  NH3, EC 6.3.4.2
   ATP + Ammonium + UTP => ADP + CTP + 2 H+ + Phosphate  (cytosol)
   Genes: KDJ91_RS03735

3. 5-Methylcytosine aminohydrolase, EC 3.5.4.1
   H+ + H2O + 5-Methylcytosine <=> Ammonium + Thymine  (cytosol)
   Genes: WP_005345192.1

Genes: KDJ91_RS03105, KDJ91_RS03735, WP_005345192.1

Subsystem: Nucleotide Metabolism